A KEGG organism pathway
Organism: Acetobacter pasteurianus IFO 3283-26 (Prokaryotes > Bacteria > Alphaproteobacteria > Acetobacter)
Derived from the reference map by orthology, which does not show that the pathway is active here.
Only part of this genome's gene assignments is listed here.

Reactions:
* Malonyl-CoA + Acyl-carrier protein => Malonyl-[acyl-carrier protein]. Malonyl-CoA + Acyl-carrier protein <=> CoA + Malonyl-[acyl-carrier protein] (R01626, EC 2.3.1.39). Catalysed by [acyl-carrier-protein] S-malonyltransferase: APA26_11760.
* Apo-[acyl-carrier protein] => Acyl-carrier protein. CoA + Apo-[acyl-carrier protein] <=> Adenosine 3',5'-bisphosphate + Acyl-carrier protein (R01625, EC 2.7.8.7). Catalysed by holo-[acyl-carrier protein] synthase: APA26_06460.

This pathway is Mycolic acid biosynthesis - Acetobacter pasteurianus IFO 3283-26.
KEGG pathway apx00074
Class: Metabolism > Lipid metabolism
